AGORA2 Enterococcus faecium UAA715: Tyrosine metabolism
Organism: Enterococcus faecium UAA715
5 reactions and 8 genes.

reaction | equation | compartment | EC | gene rule | PMID
3HLYTCL: 3-Hydroxy-L-Tyrosine Carboxy-Lyase | L-dopa + proton → Carbon dioxide + Dopamine | cytosol | 4.1.1.28 | 1157454.3.319.peg or 1157454.3.384.peg | -
PPND: prephenate dehydrogenase | Nicotinamide adenine dinucleotide + Prephenate → 3-(4-hydroxyphenyl)pyruvate + Carbon dioxide + Nicotinamide adenine dinucleotide - reduced | cytosol | 1.3.1.12 | 1157454.3.2121_15.peg | -
TYRTA: Tyrosine Transaminase | 2-Oxoglutarate + L-tyrosine ⇌ 3-(4-hydroxyphenyl)pyruvate + L-glutamate | cytosol | 2.6.1.1, 2.6.1.5, 2.6.1.57, 2.6.1.9 | 1157454.3.1420_21.peg or 1157454.3.523_21.peg or 1157454.3.703_21.peg or 1157454.3.849_21.peg | -
PPND2: PrephenateNADP+ oxidoreductase(decarboxylating) | Nicotinamide adenine dinucleotide phosphate + Prephenate → 3-(4-hydroxyphenyl)pyruvate + Carbon dioxide + Nicotinamide adenine dinucleotide phosphate - reduced | cytosol | 1.3.1.13 | SIY_RS10010 | -
TYRCBOX: L-Tyrosine Carboxy-Lyase | proton + L-tyrosine → Carbon dioxide + Tyramine | cytosol | 4.1.1.25, 4.1.1.28 | 1157454.3.319.peg or 1157454.3.384.peg | -